Chloroalkane and chloroalkene degradation in Klebsiella pneumoniae subsp. pneumoniae (strain ATCC 700721 / MGH 78578)
Subsystem of Path2Models BMID000000140525, a genome-scale metabolic model of Klebsiella pneumoniae subsp. pneumoniae (strain ATCC 700721 / MGH 78578). It holds 7 reactions and 9 genes.
The model assigns no subsystems; reactions are grouped by the KEGG pathway of their KEGG reaction, so a group may be only a fragment of its pathway. Arrows are two-way because the pipeline did not curate directions.

reaction | equation | compartment | EC | gene rule | PMID
MNXR15975_i: R05237 | H2O + trans-3-Chloroallyl aldehyde <-> 2 H(+) + 3-chloroacrylate | intracellular | 1.2.1.3 | KPN_02991 | -
MNXR59811_i: R05238 | H2O + cis-3-Chloroallyl aldehyde <-> 2 H(+) + cis-3-Chloroacrylic acid | intracellular | 1.2.1.3 | KPN_02991 | -
MNXR15972_i: trans-3-Chloro-2-propene-1-ol:NAD+ oxidoreductase | H(+) + NADH(2-) + trans-3-Chloroallyl aldehyde <-> 3-chloroprop-2-en-1-ol + NAD(+) | intracellular | 1.1.1.1 | KPN_01853 or KPN_01952 or KPN_02199 or KPN_04206 or KPN_pKPN5p08231 or KPN_pKPN5p08257 | -
MNXR15973_i: cis-3-chloro-2-propene-1-ol:NAD+ oxidoreductase | H(+) + NADH(2-) + cis-3-Chloroallyl aldehyde <-> cis-3-chloroprop-2-en-1-ol + NAD(+) | intracellular | 1.1.1.1 | KPN_01853 or KPN_01952 or KPN_02199 or KPN_04206 or KPN_pKPN5p08231 or KPN_pKPN5p08257 | -
MNXR16009_i: Chloroacetaldehyde:NAD+ oxidoreductase | 2 H(+) + NADH(2-) + chloroacetate <-> chloroacetaldehyde + H2O + NAD(+) | intracellular | 1.2.1.-, 1.2.1.3 | KPN_02991 | -
MNXR61047_i: toluene dioxygenase | 4 H(+) + 3 Cl(-) + glyoxylate + NAD(+) <-> H(+) + NADH(2-) + trichloroethene + H2O + dioxygen | intracellular | 1.14.12.11 | KPN_03366 or KPN_03371 | -
MNXR61048_i: toluene dioxygenase | 5 H(+) + 2 formate + 3 Cl(-) + NAD(+) <-> H(+) + NADH(2-) + trichloroethene + 2 H2O + dioxygen | intracellular | 1.14.12.11 | KPN_03366 or KPN_03371 | -